Chloroalkane and chloroalkene degradation in an organism or community that the file does not name
Subsystem of Azorhizobium_SEED_model (AzizBenA/iABA974_SoF1_GEM), a genome-scale metabolic model of an organism or community that the file does not name. It holds 3 reactions and 12 genes.
The model file names no subsystems; reactions are grouped by the subsystem or pathway that their identifiers have in BiGG, VMH, KEGG or MetaCyc, so a group may be only a fragment of its pathway.

- NAD + trans-3-Chloro-2-propene-1-ol <=> NADH + H+ + 3-Chloroallyl aldehyde in the cytosol_0. trans-3-Chloro-2-propene-1-ol:NAD+ oxidoreductase (EC 1.1.1.1), encoded by fig|6666666.1103130.peg.71 or fig|6666666.1103130.peg.4051 or fig|6666666.1103130.peg.383 or fig|6666666.1103130.peg.4090 or fig|6666666.1103130.peg.2124 or fig|6666666.1103130.peg.3333 or fig|6666666.1103130.peg.4298 or fig|6666666.1103130.peg.1998 or fig|6666666.1103130.peg.169 or fig|6666666.1103130.peg.2196.
- NAD + cis-3-Chloro-2-propene-1-ol <=> NADH + H+ + cis-3-Chloroallyl aldehyde in the cytosol_0. cis-3-Chloro-2-propene-1-ol:NAD+ oxidoreductase (EC 1.1.1.1), encoded by fig|6666666.1103130.peg.4090 or fig|6666666.1103130.peg.383 or fig|6666666.1103130.peg.71 or fig|6666666.1103130.peg.4051 or fig|6666666.1103130.peg.2196 or fig|6666666.1103130.peg.169 or fig|6666666.1103130.peg.1998 or fig|6666666.1103130.peg.4298 or fig|6666666.1103130.peg.3333 or fig|6666666.1103130.peg.2124.
- H2O + Dichloromethane <=> Formaldehyde + 2 H+ + 2 Cl- in the cytosol_0. dichloromethane chloride lyase adding H2O chloride hydrolysing formaldehyde forming (EC 4.5.1.3), encoded by fig|6666666.1103130.peg.757 or fig|6666666.1103130.peg.699.